Pathway: beta-Alanine metabolism - Devosia sp. MC521
KEGG pathway devo00410
Organism: Devosia sp. MC521 (Prokaryotes > Bacteria > Alphaproteobacteria > Devosia)
Derived from the reference map by orthology, which does not show that the pathway is active here.
Class: Metabolism > Metabolism of other amino acids

## Reactions
  Propenoyl-CoA <=> 3-Hydroxypropionyl-CoA. 3-Hydroxypropionyl-CoA <=> Propenoyl-CoA + H2O (R03045, EC 4.2.1.17). Catalysed by 3-hydroxyacyl-CoA dehydrogenase / enoyl-CoA hydratase / 3-hydroxybutyryl-CoA epimerase: H4N61_14890.
  3-Oxopropanoate => Acetyl-CoA. 3-Oxopropanoate + CoA + NAD+ <=> Acetyl-CoA + CO2 + NADH + H+ (R00705, EC 1.2.1.18, 1.2.1.27). Catalysed by malonate-semialdehyde dehydrogenase (acetylating) / methylmalonate-semialdehyde dehydrogenase: H4N61_00365, H4N61_00635.
  3-Oxopropanoate => Acetyl-CoA. 3-Oxopropanoate + CoA + NADP+ <=> Acetyl-CoA + CO2 + NADPH + H+ (R00706, EC 1.2.1.18). Catalysed by malonate-semialdehyde dehydrogenase (acetylating) / methylmalonate-semialdehyde dehydrogenase: H4N61_00365, H4N61_00635.
  3-Oxopropanoate <=> beta-Alanine. L-Alanine + 3-Oxopropanoate <=> Pyruvate + beta-Alanine (R00907, EC 2.6.1.18). Catalysed by beta-alanine--pyruvate transaminase: H4N61_00370.
  beta-Alanine <=> 3-Oxopropanoate. beta-Alanine + 2-Oxoglutarate <=> 3-Oxopropanoate + L-Glutamate (R00908, EC 2.6.1.19). Catalysed by 4-aminobutyrate aminotransferase / (S)-3-amino-2-methylpropionate transaminase / 5-aminovalerate transaminase: gabT (H4N61_04990).
  5,6-Dihydrouracil <=> 3-Ureidopropionate. 5,6-Dihydrouracil + H2O <=> 3-Ureidopropionate (R02269, EC 3.5.2.2). Catalysed by dihydropyrimidinase: hydA (H4N61_00350).
  3-Ureidopropionate <=> beta-Alanine. 3-Ureidopropionate + H2O <=> beta-Alanine + CO2 + Ammonia (R00905, EC 3.5.1.6). Catalysed by beta-ureidopropionase / N-carbamoyl-L-amino-acid hydrolase: H4N61_00360, H4N61_05715.
  3-Aminopropanal => beta-Alanine. 3-Aminopropanal + NAD+ + H2O <=> beta-Alanine + NADH + H+ (R00904, EC 1.2.1.3). Catalysed by aldehyde dehydrogenase (NAD+): H4N61_01440.
  4-Aminobutyraldehyde => 4-Aminobutanoate. 4-Aminobutyraldehyde + NAD+ + H2O <=> 4-Aminobutanoate + NADH + H+ (R02549, EC 1.2.1.19, 1.2.1.3). Catalysed by aldehyde dehydrogenase (NAD+): H4N61_01440; aminobutyraldehyde dehydrogenase: H4N61_05030.
